Methane metabolism in Helicobacter pylori Hp P 4
Subsystem of AGORA2 Helicobacter pylori Hp P 4, a genome-scale metabolic model of Helicobacter pylori Hp P 4, version 2.01. It holds 3 reactions and 2 genes.
Reactions are grouped by the subsystem they have in other AGORA2 strains.

reaction | equation | compartment | EC | gene rule | PMID
alpha,beta-Dihydroxyethyl-TPP:formaldehyde glycolaldehydetransferase | alpha,beta-Dihydroxyethyl-ThDP + formaldehyde <=> glycerone + H+ + Thiamine diphosphate | cytoplasm | - | WP_001896786.1 | -
D-Xylulose-5-phosphate:formaldehyde glycolaldehydetransferase | formaldehyde + D-xylulose 5-phosphate(2-) <=> glycerone + Glyceraldehyde 3-phosphate | cytoplasm | - | WP_001896786.1 | -
5,10-Methylenetetrahydromethanopterin: NADP+ Oxidoreductase | 5,10-Methylenetetrahydromethanopterin + NADP+ <=> 5,10-Methenyl-5,6,7,8-tetrahydromethanopterin + NADPH | cytoplasm | - | WP_001169315.1 | -